One subsystem of AGORA2 Escherichia coli KTE155, a genome-scale metabolic model of Escherichia coli KTE155, version 2.01: 13 reactions and 11 genes.

1. ATP:Pantothenate 4-Phosphotransferase, EC 2.7.1.33
   ATP + pantetheine <=> ADP + H+ + Pantetheine 4-phosphate  (cytosol)
   Genes: 1182729.3.4452_7.peg

2. Phosphopantetheine Adenylyltransferase (Ec 2.7.7.3)
   ATP + H+ + Pantetheine 4-phosphate => Dephospho-CoA + Diphosphate  (cytosol)
   Genes: 1182729.3.4099_15.peg

3. Dephospho Coenzyme A Kinase, EC 2.7.1.24
   ATP + Dephospho-CoA => ADP + CoA + H+  (cytosol)
   Genes: 1182729.3.530_12.peg

4. 2 dehydropantoate formaldehyde lyase 3 methyl 2 oxobutanoate forming
   2-Dehydropantoate <=> 3-methyl-2-oxobutanoate + formaldehyde  (cytosol)
   Genes: A319_RS00015

5. 3-methyl-2-oxobutanoate hydroxymethyltransferase, EC 2.1.2.11
   3-methyl-2-oxobutanoate + H2O + 5,10-Methylenetetrahydrofolate => 2-Dehydropantoate + 5,6,7,8-Tetrahydrofolate  (cytosol)
   Genes: 1182729.3.561.peg

6. 2-dehydropantoate 2-reductase, EC 1.1.1.169
   2-Dehydropantoate + H+ + NADPH => NADP+ + (R)-Pantoate  (cytosol)
   Genes: 1182729.3.814.peg

7. pantothenate synthase, EC 6.3.2.1
   beta-alanine + ATP + (R)-Pantoate => AMP + H+ + (R)-Pantothenate + Diphosphate  (cytosol)
   Genes: 1182729.3.560.peg

8. Pantothenate Kinase, EC 2.7.1.33
   ATP + (R)-Pantothenate => D-4-Phosphopantothenate + ADP + H+  (cytosol)
   Genes: 1182729.3.4452_7.peg

9. Phosphopantothenate-Cysteine Ligase, EC 6.3.2.-, 6.3.2.5
   D-4-Phosphopantothenate + ATP + L-cysteine => N-((R)-4-Phosphopantothenoyl)-L-cysteine + AMP + H+ + Diphosphate  (cytosol)
   Genes: A319_RS01875

10. Phosphopantothenoylcysteine Decarboxylase, EC 4.1.1.36
   N-((R)-4-Phosphopantothenoyl)-L-cysteine + H+ => CO2 + Pantetheine 4-phosphate  (cytosol)
   Genes: 1182729.3.4104.peg

11. (R)-4-Phosphopantothenate:L-Cysteine Ligase Ec:6.3.2.5
   D-4-Phosphopantothenate + CTP + L-cysteine => N-((R)-4-Phosphopantothenoyl)-L-cysteine + CMP + H+ + Diphosphate  (cytosol)
   Genes: 1182729.3.4104.peg

12. acyl-carrier protein synthase, EC 2.7.8.7
   apoprotein + CoA => acyl carrier protein + H+ + adenosine 3,5-bismonophosphate(4-)  (cytosol)
   Genes: A319_RS07130

13. [acyl-carrier-protein] phosphodiesterase, EC 3.1.4.14
   acyl carrier protein + H2O => apoprotein + H+ + Pantetheine 4-phosphate  (cytosol)
   Genes: A319_RS17575

Subsystem: CoA synthesis